One subsystem of Path2Models BMID000000141581, a genome-scale metabolic model of Methanothermobacter thermautotrophicus (strain ATCC 29096 / DSM 1053 / JCM 10044 / NBRC 100330 / Delta H): 1 reaction and 1 gene.
The model assigns no subsystems; reactions are grouped by the KEGG pathway of their KEGG reaction, so a group may be only a fragment of its pathway. Arrows are two-way because the pipeline did not curate directions.

1. 2-Hydroxy-5-methyl-cis,cis-muconate 2-Oxo-5-methyl-cis-muconate isomerase, EC 5.3.2.-
   2-Hydroxy-5-methyl-cis,cis-muconate <=> 5-methyl-2-oxo-3-hexene-1,6-dioate  (intracellular)
   Genes: dmpI

Subsystem: Xylene degradation